One subsystem of KBase model GCF_000266945.1, a genome-scale metabolic model of Desulfomonile tiedjei DSM 6799: 3 reactions and 2 genes.
The model file names no subsystems; reactions are grouped by the subsystem or pathway that their identifiers have in BiGG, VMH, KEGG or MetaCyc, so a group may be only a fragment of its pathway.

- ATP + L-Alanine + UDP-MurNAc -> ADP + Phosphate + H+ + UDP-N-acetylmuramoyl-L-alanine in the cytosol. UDP-N-acetylmuramate:L-alanine ligase (ADP-forming) (EC 6.3.2.8), encoded by DESTI_RS23340.
- ATP + D-Glutamate + UDP-N-acetylmuramoyl-L-alanine -> ADP + Phosphate + H+ + UDP-N-acetylmuramoyl-L-alanyl-D-glutamate in the cytosol. UDP-N-acetylmuramoyl-L-alanine:D-glutamate ligase(ADP-forming) (EC 6.3.2.9), encoded by DESTI_RS19150.
- L-Glutamate -> D-Glutamate in the cytosol. glutamate racemase (EC 5.1.1.3), no gene assigned.

Genes: DESTI_RS23340, DESTI_RS19150

Subsystem: D-Glutamine and D-glutamate metabolism